A KEGG organism pathway
Organism: Bacillus siamensis (Prokaryotes > Bacteria > Bacilli > Bacillus) (part 1 of 8)
The steps and any description are KEGG's general ones. This genome's genes are matched to them by orthology.

Reaction sequence 1
(1) Acetyl-[acyl-carrier protein] + Malonyl-[acyl-carrier protein] <=> Acetoacetyl-[acp]. Acetyl-[acyl-carrier protein] + Malonyl-[acyl-carrier protein] <=> Acetoacetyl-[acp] + CO2 + Acyl-carrier protein (R04355, EC 2.3.1.179). Catalysed by 3-oxoacyl-[acyl-carrier-protein] synthase II: fabF (CWD84_16070), fabF (CWD84_19040).
(2) Acetoacetyl-[acp] <=> (3R)-3-Hydroxybutanoyl-[acyl-carrier protein]. (3R)-3-Hydroxybutanoyl-[acyl-carrier protein] + NADP+ <=> Acetoacetyl-[acp] + NADPH + H+ (R04533, EC 1.1.1.100). Catalysed by 3-oxoacyl-[acyl-carrier protein] reductase: CWD84_03650, fabG (CWD84_06270), CWD84_09930, fabG (CWD84_12865), CWD84_13355.
(3) (3R)-3-Hydroxybutanoyl-[acyl-carrier protein] <=> But-2-enoyl-[acyl-carrier protein]. (3R)-3-Hydroxybutanoyl-[acyl-carrier protein] <=> But-2-enoyl-[acyl-carrier protein] + H2O (R04428, EC 4.2.1.59). Catalysed by 3-hydroxyacyl-[acyl-carrier-protein] dehydratase: fabZ (CWD84_02310), CWD84_19895.
(4) But-2-enoyl-[acyl-carrier protein] <=> Butyryl-[acp]. Butyryl-[acp] + NAD+ <=> But-2-enoyl-[acyl-carrier protein] + NADH + H+ (R04429, EC 1.3.1.9). Catalysed by enoyl-[acyl-carrier protein] reductase I: CWD84_15875. Alternatively: Butyryl-[acp] + NADP+ <=> But-2-enoyl-[acyl-carrier protein] + NADPH + H+ (R04430, EC 1.3.1.10, 1.3.1.104). Catalysed by enoyl-[acyl-carrier protein] reductase I: CWD84_15875; enoyl-[acyl-carrier protein] reductase III: CWD84_17480.
(5) Butyryl-[acp] + Malonyl-[acyl-carrier protein] <=> 3-Oxohexanoyl-[acp]. Butyryl-[acp] + Malonyl-[acyl-carrier protein] <=> 3-Oxohexanoyl-[acp] + CO2 + Acyl-carrier protein (R04952, EC 2.3.1.179). Catalysed by 3-oxoacyl-[acyl-carrier-protein] synthase II: fabF.
(6) 3-Oxohexanoyl-[acp] <=> (3R)-3-Hydroxyhexanoyl-[acyl-carrier protein]. (3R)-3-Hydroxyhexanoyl-[acyl-carrier protein] + NADP+ <=> 3-Oxohexanoyl-[acp] + NADPH + H+ (R04953, EC 1.1.1.100). Catalysed by 3-oxoacyl-[acyl-carrier protein] reductase: CWD84_03650, fabG, CWD84_09930, CWD84_13355.
(7) (3R)-3-Hydroxyhexanoyl-[acyl-carrier protein] <=> trans-Hex-2-enoyl-[acp]. (3R)-3-Hydroxyhexanoyl-[acyl-carrier protein] <=> trans-Hex-2-enoyl-[acp] + H2O (R04954, EC 4.2.1.59). Catalysed by 3-hydroxyacyl-[acyl-carrier-protein] dehydratase: fabZ, CWD84_19895.
(8) trans-Hex-2-enoyl-[acp] <=> Hexanoyl-[acp]. Hexanoyl-[acp] + NAD+ <=> trans-Hex-2-enoyl-[acp] + NADH + H+ (R04955, EC 1.3.1.9). Catalysed by enoyl-[acyl-carrier protein] reductase I: CWD84_15875. Alternatively: Hexanoyl-[acp] + NADP+ <=> trans-Hex-2-enoyl-[acp] + NADPH + H+ (R04956, EC 1.3.1.10, 1.3.1.104). Catalysed by enoyl-[acyl-carrier protein] reductase I: CWD84_15875; enoyl-[acyl-carrier protein] reductase III: CWD84_17480.
(9) Hexanoyl-[acp] + Malonyl-[acyl-carrier protein] <=> 3-Oxooctanoyl-[acp]. Hexanoyl-[acp] + Malonyl-[acyl-carrier protein] <=> 3-Oxooctanoyl-[acp] + CO2 + Acyl-carrier protein (R04957, EC 2.3.1.179). Catalysed by 3-oxoacyl-[acyl-carrier-protein] synthase II: fabF.
(10) 3-Oxooctanoyl-[acp] <=> (3R)-3-Hydroxyoctanoyl-[acyl-carrier protein]. (3R)-3-Hydroxyoctanoyl-[acyl-carrier protein] + NADP+ <=> 3-Oxooctanoyl-[acp] + NADPH + H+ (R04536, EC 1.1.1.100). Catalysed by 3-oxoacyl-[acyl-carrier protein] reductase: CWD84_03650, fabG, CWD84_09930, CWD84_13355.
(11) (3R)-3-Hydroxyoctanoyl-[acyl-carrier protein] <=> trans-Oct-2-enoyl-[acp]. (3R)-3-Hydroxyoctanoyl-[acyl-carrier protein] <=> trans-Oct-2-enoyl-[acp] + H2O (R04537, EC 4.2.1.59). Catalysed by 3-hydroxyacyl-[acyl-carrier-protein] dehydratase: fabZ, CWD84_19895.
(12) trans-Oct-2-enoyl-[acp] <=> Octanoyl-[acp]. Octanoyl-[acp] + NAD+ <=> trans-Oct-2-enoyl-[acp] + NADH + H+ (R04958, EC 1.3.1.9). Catalysed by enoyl-[acyl-carrier protein] reductase I: CWD84_15875. Alternatively: Octanoyl-[acp] + NADP+ <=> trans-Oct-2-enoyl-[acp] + NADPH + H+ (R04959, EC 1.3.1.10, 1.3.1.104). Catalysed by enoyl-[acyl-carrier protein] reductase I: CWD84_15875; enoyl-[acyl-carrier protein] reductase III: CWD84_17480.
(13) Octanoyl-[acp] + Malonyl-[acyl-carrier protein] <=> 3-Oxodecanoyl-[acp]. Octanoyl-[acp] + Malonyl-[acyl-carrier protein] <=> 3-Oxodecanoyl-[acp] + CO2 + Acyl-carrier protein (R04960, EC 2.3.1.179). Catalysed by 3-oxoacyl-[acyl-carrier-protein] synthase II: fabF.
(14) 3-Oxodecanoyl-[acp] <=> (3R)-3-Hydroxydecanoyl-[acyl-carrier protein]. (3R)-3-Hydroxydecanoyl-[acyl-carrier protein] + NADP+ <=> 3-Oxodecanoyl-[acp] + NADPH (R04534, EC 1.1.1.100). Catalysed by 3-oxoacyl-[acyl-carrier protein] reductase: CWD84_03650, fabG, CWD84_09930, CWD84_13355.
(15) (3R)-3-Hydroxydecanoyl-[acyl-carrier protein] <=> trans-Dec-2-enoyl-[acp]. (3R)-3-Hydroxydecanoyl-[acyl-carrier protein] <=> trans-Dec-2-enoyl-[acp] + H2O (R04535, EC 4.2.1.59). Catalysed by 3-hydroxyacyl-[acyl-carrier-protein] dehydratase: fabZ, CWD84_19895.
(16) trans-Dec-2-enoyl-[acp] <=> Decanoyl-[acp]. Decanoyl-[acp] + NAD+ <=> trans-Dec-2-enoyl-[acp] + NADH + H+ (R04961, EC 1.3.1.9). Catalysed by enoyl-[acyl-carrier protein] reductase I: CWD84_15875. Alternatively: Decanoyl-[acp] + NADP+ <=> trans-Dec-2-enoyl-[acp] + NADPH + H+ (R04962, EC 1.3.1.10, 1.3.1.104). Catalysed by enoyl-[acyl-carrier protein] reductase I: CWD84_15875; enoyl-[acyl-carrier protein] reductase III: CWD84_17480.
(17) Decanoyl-[acp] + Malonyl-[acyl-carrier protein] <=> 3-Oxododecanoyl-[acp]. Decanoyl-[acp] + Malonyl-[acyl-carrier protein] <=> 3-Oxododecanoyl-[acp] + CO2 + Acyl-carrier protein (R04963, EC 2.3.1.179). Catalysed by 3-oxoacyl-[acyl-carrier-protein] synthase II: fabF.
(18) 3-Oxododecanoyl-[acp] <=> (3R)-3-Hydroxydodecanoyl-[acyl-carrier protein]. (3R)-3-Hydroxydodecanoyl-[acyl-carrier protein] + NADP+ <=> 3-Oxododecanoyl-[acp] + NADPH + H+ (R04964, EC 1.1.1.100). Catalysed by 3-oxoacyl-[acyl-carrier protein] reductase: CWD84_03650, fabG, CWD84_09930, CWD84_13355.
(19) (3R)-3-Hydroxydodecanoyl-[acyl-carrier protein] <=> trans-Dodec-2-enoyl-[acp]. (3R)-3-Hydroxydodecanoyl-[acyl-carrier protein] <=> trans-Dodec-2-enoyl-[acp] + H2O (R04965, EC 4.2.1.59). Catalysed by 3-hydroxyacyl-[acyl-carrier-protein] dehydratase: fabZ, CWD84_19895.
(20) trans-Dodec-2-enoyl-[acp] <=> Dodecanoyl-[acyl-carrier protein]. Dodecanoyl-[acyl-carrier protein] + NAD+ <=> trans-Dodec-2-enoyl-[acp] + NADH + H+ (R04724, EC 1.3.1.9). Catalysed by enoyl-[acyl-carrier protein] reductase I: CWD84_15875. Alternatively: Dodecanoyl-[acyl-carrier protein] + NADP+ <=> trans-Dodec-2-enoyl-[acp] + NADPH + H+ (R04725, EC 1.3.1.10, 1.3.1.104). Catalysed by enoyl-[acyl-carrier protein] reductase I: CWD84_15875; enoyl-[acyl-carrier protein] reductase III: CWD84_17480.
(21) Dodecanoyl-[acyl-carrier protein] + Malonyl-[acyl-carrier protein] <=> 3-Oxotetradecanoyl-[acp]. Dodecanoyl-[acyl-carrier protein] + Malonyl-[acyl-carrier protein] <=> 3-Oxotetradecanoyl-[acp] + CO2 + Acyl-carrier protein (R04726, EC 2.3.1.179). Catalysed by 3-oxoacyl-[acyl-carrier-protein] synthase II: fabF.
(22) 3-Oxotetradecanoyl-[acp] <=> (3R)-3-Hydroxytetradecanoyl-[acyl-carrier protein]. (3R)-3-Hydroxytetradecanoyl-[acyl-carrier protein] + NADP+ <=> 3-Oxotetradecanoyl-[acp] + NADPH + H+ (R04566, EC 1.1.1.100). Catalysed by 3-oxoacyl-[acyl-carrier protein] reductase: CWD84_03650, fabG, CWD84_09930, CWD84_13355.
(23) (3R)-3-Hydroxytetradecanoyl-[acyl-carrier protein] <=> trans-Tetradec-2-enoyl-[acp]. (3R)-3-Hydroxytetradecanoyl-[acyl-carrier protein] <=> trans-Tetradec-2-enoyl-[acp] + H2O (R04568, EC 4.2.1.59). Catalysed by 3-hydroxyacyl-[acyl-carrier-protein] dehydratase: fabZ, CWD84_19895.
(24) trans-Tetradec-2-enoyl-[acp] <=> Tetradecanoyl-[acp]. Tetradecanoyl-[acp] + NAD+ <=> trans-Tetradec-2-enoyl-[acp] + NADH + H+ (R04966, EC 1.3.1.9). Catalysed by enoyl-[acyl-carrier protein] reductase I: CWD84_15875. Alternatively: Tetradecanoyl-[acp] + NADP+ <=> trans-Tetradec-2-enoyl-[acp] + NADPH + H+ (R04967, EC 1.3.1.10, 1.3.1.104). Catalysed by enoyl-[acyl-carrier protein] reductase I: CWD84_15875; enoyl-[acyl-carrier protein] reductase III: CWD84_17480.
(25) Tetradecanoyl-[acp] + Malonyl-[acyl-carrier protein] <=> 3-Oxohexadecanoyl-[acp]. Tetradecanoyl-[acp] + Malonyl-[acyl-carrier protein] <=> 3-Oxohexadecanoyl-[acp] + CO2 + Acyl-carrier protein (R04968, EC 2.3.1.179). Catalysed by 3-oxoacyl-[acyl-carrier-protein] synthase II: fabF.
(26) 3-Oxohexadecanoyl-[acp] <=> (3R)-3-Hydroxypalmitoyl-[acyl-carrier protein]. (3R)-3-Hydroxypalmitoyl-[acyl-carrier protein] + NADP+ <=> 3-Oxohexadecanoyl-[acp] + NADPH + H+ (R04543, EC 1.1.1.100). Catalysed by 3-oxoacyl-[acyl-carrier protein] reductase: CWD84_03650, fabG, CWD84_09930, CWD84_13355.
(27) (3R)-3-Hydroxypalmitoyl-[acyl-carrier protein] <=> trans-Hexadec-2-enoyl-[acp]. (3R)-3-Hydroxypalmitoyl-[acyl-carrier protein] <=> trans-Hexadec-2-enoyl-[acp] + H2O (R04544, EC 4.2.1.59). Catalysed by 3-hydroxyacyl-[acyl-carrier-protein] dehydratase: fabZ, CWD84_19895.
(28) trans-Hexadec-2-enoyl-[acp] <=> Hexadecanoyl-[acp]. Hexadecanoyl-[acp] + NAD+ <=> trans-Hexadec-2-enoyl-[acp] + NADH + H+ (R04969, EC 1.3.1.9). Catalysed by enoyl-[acyl-carrier protein] reductase I: CWD84_15875. Alternatively: Hexadecanoyl-[acp] + NADP+ <=> trans-Hexadec-2-enoyl-[acp] + NADPH + H+ (R04970, EC 1.3.1.10, 1.3.1.104). Catalysed by enoyl-[acyl-carrier protein] reductase I: CWD84_15875; enoyl-[acyl-carrier protein] reductase III: CWD84_17480.

Reaction sequence 2 (genes listed for only part of it)
(1) GTP <=> Formamidopyrimidine nucleoside triphosphate. GTP + H2O <=> Formamidopyrimidine nucleoside triphosphate (R00428, EC 3.5.4.16). Catalysed by GTP cyclohydrolase IA: folE (CWD84_10490).
(2) Formamidopyrimidine nucleoside triphosphate <=> 2,5-Diaminopyrimidine nucleoside triphosphate. Formamidopyrimidine nucleoside triphosphate + H2O <=> 2,5-Diaminopyrimidine nucleoside triphosphate + Formate (R05046, EC 3.5.4.16). Catalysed by GTP cyclohydrolase IA: folE.
(3) 2,5-Diaminopyrimidine nucleoside triphosphate <=> 2,5-Diamino-6-(5'-triphosphoryl-3',4'-trihydroxy-2'-oxopentyl)-amino-4-oxopyrimidine (R05048, EC 3.5.4.16). Catalysed by GTP cyclohydrolase IA: folE.
(4) 2,5-Diamino-6-(5'-triphosphoryl-3',4'-trihydroxy-2'-oxopentyl)-amino-4-oxopyrimidine <=> 7,8-Dihydroneopterin 3'-triphosphate. 7,8-Dihydroneopterin 3'-triphosphate + H2O <=> 2,5-Diamino-6-(5'-triphosphoryl-3',4'-trihydroxy-2'-oxopentyl)-amino-4-oxopyrimidine (R04639, EC 3.5.4.16). Catalysed by GTP cyclohydrolase IA: folE.
(5) 7,8-Dihydroneopterin 3'-triphosphate <=> Dihydroneopterin phosphate. Reaction R04638. No gene is listed for this step.
(6) Dihydroneopterin phosphate <=> 7,8-Dihydroneopterin. Reaction R04621. No gene is listed for this step.
Alternative to steps 5-6: 7,8-Dihydroneopterin 3'-triphosphate <=> 7,8-Dihydroneopterin. 7,8-Dihydroneopterin 3'-triphosphate + 3 H2O <=> 7,8-Dihydroneopterin + 3 Orthophosphate (R04620, EC 3.1.3.1). Catalysed by alkaline phosphatase: CWD84_16935; alkaline phosphatase D: CWD84_20535.
(7) 7,8-Dihydroneopterin <=> 6-(Hydroxymethyl)-7,8-dihydropterin. 7,8-Dihydroneopterin <=> Glycolaldehyde + 6-(Hydroxymethyl)-7,8-dihydropterin (R03504, EC 4.1.2.25). Catalysed by 7,8-dihydroneopterin aldolase/epimerase/oxygenase: folB (CWD84_21515).
(8) 6-(Hydroxymethyl)-7,8-dihydropterin <=> 6-Hydroxymethyl-7,8-dihydropterin diphosphate. ATP + 6-(Hydroxymethyl)-7,8-dihydropterin <=> AMP + 6-Hydroxymethyl-7,8-dihydropterin diphosphate (R03503, EC 2.7.6.3). Catalysed by 2-amino-4-hydroxy-6-hydroxymethyldihydropteridine diphosphokinase: folK (CWD84_21510).
(9) From the product of step 7: 6-(Hydroxymethyl)-7,8-dihydropterin <=> Dihydropteroate. 6-(Hydroxymethyl)-7,8-dihydropterin + 4-Aminobenzoate <=> Dihydropteroate + H2O (R03066, EC 2.5.1.15). Catalysed by dihydropteroate synthase: folP (CWD84_21520).
(10) From the product of step 8: 6-Hydroxymethyl-7,8-dihydropterin diphosphate <=> Dihydropteroate. 6-Hydroxymethyl-7,8-dihydropterin diphosphate + 4-Aminobenzoate <=> Diphosphate + Dihydropteroate (R03067, EC 2.5.1.15). Catalysed by dihydropteroate synthase: folP.
(11) Dihydropteroate <=> Dihydrofolate. ATP + Dihydropteroate + L-Glutamate <=> ADP + Orthophosphate + Dihydrofolate (R02237, EC 6.3.2.12, 6.3.2.17). Catalysed by dihydrofolate synthase / folylpolyglutamate synthase: CWD84_06910.
(12) Dihydrofolate <=> Tetrahydrofolate. Tetrahydrofolate + NAD+ <=> Dihydrofolate + NADH + H+ (R00936, EC 1.5.1.3). Catalysed by dihydrofolate reductase: CWD84_10995. Alternatively: Tetrahydrofolate + NADP+ <=> Dihydrofolate + NADPH + H+ (R00939, EC 1.5.1.3). Catalysed by dihydrofolate reductase: CWD84_10995.

Reaction sequence 3
(1) 5-Phospho-alpha-D-ribose 1-diphosphate + L-Glutamine <=> 5-Phosphoribosylamine. 5-Phosphoribosylamine + Diphosphate + L-Glutamate <=> L-Glutamine + 5-Phospho-alpha-D-ribose 1-diphosphate + H2O (R01072, EC 2.4.2.14). Catalysed by amidophosphoribosyltransferase: CWD84_18575.
(2) 5-Phosphoribosylamine <=> 5'-Phosphoribosylglycinamide. ATP + 5-Phosphoribosylamine + Glycine <=> ADP + Orthophosphate + 5'-Phosphoribosylglycinamide (R04144, EC 6.3.4.13). Catalysed by phosphoribosylamine---glycine ligase: CWD84_18555.
(3) 5'-Phosphoribosylglycinamide <=> 5'-Phosphoribosyl-N-formylglycinamide. 10-Formyltetrahydrofolate + 5'-Phosphoribosylglycinamide <=> Tetrahydrofolate + 5'-Phosphoribosyl-N-formylglycinamide (R04325, EC 2.1.2.2). Catalysed by phosphoribosylglycinamide formyltransferase 1: CWD84_18565. Alternatively: Formate + ATP + 5'-Phosphoribosylglycinamide <=> ADP + Orthophosphate + 5'-Phosphoribosyl-N-formylglycinamide (R06974, EC 6.3.1.21). Catalysed by phosphoribosylglycinamide formyltransferase 2: purT (CWD84_20650).
(4) 5'-Phosphoribosyl-N-formylglycinamide <=> 2-(Formamido)-N1-(5'-phosphoribosyl)acetamidine. ATP + 5'-Phosphoribosyl-N-formylglycinamide + L-Glutamine + H2O <=> ADP + Orthophosphate + 2-(Formamido)-N1-(5'-phosphoribosyl)acetamidine + L-Glutamate (R04463, EC 6.3.5.3). Catalysed by phosphoribosylformylglycinamidine synthase subunit PurS: CWD84_18590; phosphoribosylformylglycinamidine synthase subunit PurQ / glutaminase: CWD84_18585; phosphoribosylformylglycinamidine synthase subunit PurL: CWD84_18580.
(5) 2-(Formamido)-N1-(5'-phosphoribosyl)acetamidine <=> Aminoimidazole ribotide. ATP + 2-(Formamido)-N1-(5'-phosphoribosyl)acetamidine <=> ADP + Orthophosphate + Aminoimidazole ribotide (R04208, EC 6.3.3.1). Catalysed by phosphoribosylformylglycinamidine cyclo-ligase: CWD84_18570.
(6) Aminoimidazole ribotide <=> 5-Carboxyamino-1-(5-phospho-D-ribosyl)imidazole. ATP + Aminoimidazole ribotide + HCO3- <=> ADP + Orthophosphate + 5-Carboxyamino-1-(5-phospho-D-ribosyl)imidazole (R07404, EC 6.3.4.18). Catalysed by 5-(carboxyamino)imidazole ribonucleotide synthase: CWD84_18605.
(7) 5-Carboxyamino-1-(5-phospho-D-ribosyl)imidazole <=> 1-(5-Phospho-D-ribosyl)-5-amino-4-imidazolecarboxylate (R07405, EC 5.4.99.18). Catalysed by 5-(carboxyamino)imidazole ribonucleotide mutase: purE (CWD84_18610).
(8) 1-(5-Phospho-D-ribosyl)-5-amino-4-imidazolecarboxylate <=> 1-(5'-Phosphoribosyl)-5-amino-4-(N-succinocarboxamide)-imidazole. ATP + 1-(5-Phospho-D-ribosyl)-5-amino-4-imidazolecarboxylate + L-Aspartate <=> ADP + Orthophosphate + 1-(5'-Phosphoribosyl)-5-amino-4-(N-succinocarboxamide)-imidazole (R04591, EC 6.3.2.6). Catalysed by phosphoribosylaminoimidazole-succinocarboxamide synthase: CWD84_18595.
(9) 1-(5'-Phosphoribosyl)-5-amino-4-(N-succinocarboxamide)-imidazole <=> 1-(5'-Phosphoribosyl)-5-amino-4-imidazolecarboxamide. 1-(5'-Phosphoribosyl)-5-amino-4-(N-succinocarboxamide)-imidazole <=> Fumarate + 1-(5'-Phosphoribosyl)-5-amino-4-imidazolecarboxamide (R04559, EC 4.3.2.2). Catalysed by adenylosuccinate lyase: CWD84_18600.
(10) 1-(5'-Phosphoribosyl)-5-amino-4-imidazolecarboxamide <=> 1-(5'-Phosphoribosyl)-5-formamido-4-imidazolecarboxamide. 10-Formyltetrahydrofolate + 1-(5'-Phosphoribosyl)-5-amino-4-imidazolecarboxamide <=> Tetrahydrofolate + 1-(5'-Phosphoribosyl)-5-formamido-4-imidazolecarboxamide (R04560, EC 2.1.2.3). Catalysed by phosphoribosylaminoimidazolecarboxamide formyltransferase / IMP cyclohydrolase: purH (CWD84_18560).
(11) 1-(5'-Phosphoribosyl)-5-formamido-4-imidazolecarboxamide <=> IMP. IMP + H2O <=> 1-(5'-Phosphoribosyl)-5-formamido-4-imidazolecarboxamide (R01127, EC 3.5.4.10). Catalysed by phosphoribosylaminoimidazolecarboxamide formyltransferase / IMP cyclohydrolase: purH.

Reaction sequence 4
(1) beta-D-Glucose 6-phosphate <=> D-Glucono-1,5-lactone 6-phosphate. beta-D-Glucose 6-phosphate + NADP+ <=> D-Glucono-1,5-lactone 6-phosphate + NADPH + H+ (R02736, EC 1.1.1.363, 1.1.1.49). Catalysed by glucose-6-phosphate 1-dehydrogenase: CWD84_09870. Alternatively: beta-D-Glucose 6-phosphate + NAD+ <=> D-Glucono-1,5-lactone 6-phosphate + NADH + H+ (R10907, EC 1.1.1.363). Catalysed by glucose-6-phosphate 1-dehydrogenase: CWD84_09870.
(2) D-Glucono-1,5-lactone 6-phosphate <=> 6-Phospho-D-gluconate. D-Glucono-1,5-lactone 6-phosphate + H2O <=> 6-Phospho-D-gluconate (R02035, EC 3.1.1.31). Catalysed by 6-phosphogluconolactonase: CWD84_14825.
(3) 6-Phospho-D-gluconate <=> D-Ribulose 5-phosphate. 6-Phospho-D-gluconate + NADP+ <=> D-Ribulose 5-phosphate + CO2 + NADPH + H+ (R01528, EC 1.1.1.44). Catalysed by 6-phosphogluconate dehydrogenase: CWD84_09865. Alternatively: 6-Phospho-D-gluconate + NAD+ <=> D-Ribulose 5-phosphate + CO2 + NADH + H+ (R10221, EC 1.1.1.343). Catalysed by 6-phosphogluconate dehydrogenase: CWD84_09865.
(4) D-Ribulose 5-phosphate <=> D-Xylulose 5-phosphate (R01529, EC 5.1.3.1). Catalysed by ribulose-phosphate 3-epimerase: CWD84_13415.
(5) From the product of step 3: D-Ribulose 5-phosphate <=> D-Ribose 5-phosphate. D-Ribose 5-phosphate <=> D-Ribulose 5-phosphate (R01056, EC 5.3.1.6). Catalysed by ribose 5-phosphate isomerase B: rpiB (CWD84_02050).
(6) D-Ribose 5-phosphate + D-Xylulose 5-phosphate <=> Sedoheptulose 7-phosphate + D-Glyceraldehyde 3-phosphate. Sedoheptulose 7-phosphate + D-Glyceraldehyde 3-phosphate <=> D-Ribose 5-phosphate + D-Xylulose 5-phosphate (R01641, EC 2.2.1.1). Catalysed by transketolase: tkt (CWD84_12085).
(7) Sedoheptulose 7-phosphate + D-Glyceraldehyde 3-phosphate <=> D-Erythrose 4-phosphate + D-Fructose 6-phosphate (R08575, EC 2.2.1.2). Catalysed by transaldolase: fsa (CWD84_01950).
(8) D-Erythrose 4-phosphate + D-Xylulose 5-phosphate <=> D-Fructose 6-phosphate + D-Glyceraldehyde 3-phosphate. D-Fructose 6-phosphate + D-Glyceraldehyde 3-phosphate <=> D-Erythrose 4-phosphate + D-Xylulose 5-phosphate (R01067, EC 2.2.1.1). Catalysed by transketolase: tkt.
(9) D-Fructose 6-phosphate <=> alpha-D-Glucose 6-phosphate. alpha-D-Glucose 6-phosphate <=> D-Fructose 6-phosphate (R13199, EC 5.3.1.9). Catalysed by glucose-6-phosphate isomerase: CWD84_05150.
(10) alpha-D-Glucose 6-phosphate <=> beta-D-Glucose 6-phosphate (R02739, EC 5.3.1.9). Catalysed by glucose-6-phosphate isomerase: CWD84_05150.

Reaction sequence 5
(1) Acetyl-CoA + Oxaloacetate <=> Citrate. Citrate + CoA <=> Acetyl-CoA + H2O + Oxaloacetate (R00351, EC 2.3.3.1, 2.3.3.5). Catalysed by citrate synthase: CWD84_06355, CWD84_09740, CWD84_16920.
(2) Citrate <=> Isocitrate. Citrate <=> cis-Aconitate + H2O (R01325, EC 4.2.1.3). Catalysed by aconitate hydratase: acnA (CWD84_12030). Then: Isocitrate <=> cis-Aconitate + H2O (R01900, EC 4.2.1.3). Catalysed by aconitate hydratase: acnA. Alternatively: Citrate <=> Isocitrate (R01324, EC 4.2.1.3). Catalysed by aconitate hydratase: acnA.
(3) Isocitrate <=> 2-Oxoglutarate. Isocitrate + NADP+ <=> Oxalosuccinate + NADPH + H+ (R01899, EC 1.1.1.42). Catalysed by isocitrate dehydrogenase: CWD84_06360. Then: Oxalosuccinate <=> 2-Oxoglutarate + CO2 (R00268, EC 1.1.1.42). Catalysed by isocitrate dehydrogenase: CWD84_06360. Alternatively: Isocitrate + NADP+ <=> 2-Oxoglutarate + CO2 + NADPH + H+ (R00267, EC 1.1.1.42). Catalysed by isocitrate dehydrogenase: CWD84_06360.
(4) 2-Oxoglutarate + Enzyme N6-(lipoyl)lysine => [Dihydrolipoyllysine-residue succinyltransferase] S-succinyldihydrolipoyllysine. 2-Oxoglutarate + Thiamin diphosphate <=> 3-Carboxy-1-hydroxypropyl-ThPP + CO2 (R00621, EC 1.2.4.2). Catalysed by 2-oxoglutarate dehydrogenase E1 component: CWD84_11430. Then: 3-Carboxy-1-hydroxypropyl-ThPP + Enzyme N6-(lipoyl)lysine <=> [Dihydrolipoyllysine-residue succinyltransferase] S-succinyldihydrolipoyllysine + Thiamin diphosphate (R03316, EC 1.2.4.2). Catalysed by 2-oxoglutarate dehydrogenase E1 component: CWD84_11430. Alternatively: 2-Oxoglutarate + Enzyme N6-(lipoyl)lysine <=> [Dihydrolipoyllysine-residue succinyltransferase] S-succinyldihydrolipoyllysine + CO2 (R01700, EC 1.2.4.2). Catalysed by 2-oxoglutarate dehydrogenase E1 component: CWD84_11430.
(5) [Dihydrolipoyllysine-residue succinyltransferase] S-succinyldihydrolipoyllysine => Succinyl-CoA + Enzyme N6-(dihydrolipoyl)lysine. Succinyl-CoA + Enzyme N6-(dihydrolipoyl)lysine <=> CoA + [Dihydrolipoyllysine-residue succinyltransferase] S-succinyldihydrolipoyllysine (R02570, EC 2.3.1.61). Catalysed by 2-oxoglutarate dehydrogenase E2 component (dihydrolipoamide succinyltransferase): CWD84_11435.
(6) Enzyme N6-(dihydrolipoyl)lysine <=> Enzyme N6-(lipoyl)lysine. Enzyme N6-(dihydrolipoyl)lysine + NAD+ <=> Enzyme N6-(lipoyl)lysine + NADH + H+ (R07618, EC 1.8.1.4). Catalysed by dihydrolipoyl dehydrogenase: lpdA (CWD84_09780), lpdA (CWD84_14015), lpdA (CWD84_17915).
(7) Succinyl-CoA <=> Succinate. ATP + Succinate + CoA <=> ADP + Orthophosphate + Succinyl-CoA (R00405, EC 6.2.1.5). Catalysed by succinyl-CoA synthetase alpha subunit: CWD84_13260; succinyl-CoA synthetase beta subunit: CWD84_13265.
(8) Succinate <=> Fumarate. Quinone + Succinate <=> Hydroquinone + Fumarate (R02164, EC 1.3.5.1). Catalysed by succinate dehydrogenase flavoprotein subunit: CWD84_06690; succinate dehydrogenase iron-sulfur subunit: CWD84_06695; succinate dehydrogenase cytochrome b subunit: CWD84_06685.
(9) Fumarate <=> (S)-Malate. (S)-Malate <=> Fumarate + H2O (R01082, EC 4.2.1.2). Catalysed by fumarate hydratase, class II: fumC (CWD84_04035).
(10) (S)-Malate <=> Oxaloacetate. (S)-Malate + NAD+ <=> Oxaloacetate + NADH + H+ (R00342, EC 1.1.1.37). Catalysed by malate dehydrogenase: mdh (CWD84_06365).

Reaction sequence 6
(1) Pyruvate <=> (S)-2-Acetolactate. (S)-2-Acetolactate + CO2 <=> 2 Pyruvate (R00226, EC 2.2.1.6). Catalysed by acetolactate synthase I/II/III large subunit: CWD84_02470, ilvB (CWD84_06790); acetolactate synthase I/III small subunit: ilvN (CWD84_06795).
(2) (S)-2-Acetolactate <=> 3-Hydroxy-3-methyl-2-oxobutanoic acid (R05071, EC 1.1.1.86). Catalysed by ketol-acid reductoisomerase: CWD84_06800.
(3) 3-Hydroxy-3-methyl-2-oxobutanoic acid => (R)-2,3-Dihydroxy-3-methylbutanoate. (R)-2,3-Dihydroxy-3-methylbutanoate + NADP+ <=> 3-Hydroxy-3-methyl-2-oxobutanoic acid + NADPH + H+ (R04440, EC 1.1.1.86). Catalysed by ketol-acid reductoisomerase: CWD84_06800.
Alternative to steps 2-3: (S)-2-Acetolactate => (R)-2,3-Dihydroxy-3-methylbutanoate. (R)-2,3-Dihydroxy-3-methylbutanoate + NADP+ <=> (S)-2-Acetolactate + NADPH + H+ (R04439, EC 1.1.1.86). Catalysed by ketol-acid reductoisomerase: CWD84_06800.
(4) (R)-2,3-Dihydroxy-3-methylbutanoate <=> 3-Methyl-2-oxobutanoic acid. (R)-2,3-Dihydroxy-3-methylbutanoate <=> 3-Methyl-2-oxobutanoic acid + H2O (R04441, EC 4.2.1.9). Catalysed by dihydroxy-acid dehydratase: ilvD (CWD84_10970).
(5) 3-Methyl-2-oxobutanoic acid <=> L-Valine. L-Valine + 2-Oxoglutarate <=> 3-Methyl-2-oxobutanoic acid + L-Glutamate (R01214, EC 2.6.1.42). Catalysed by branched-chain amino acid aminotransferase: CWD84_01285, CWD84_20615.
(6) New starting compound: 2-Oxobutanoate <=> (S)-2-Aceto-2-hydroxybutanoate. Pyruvate + 2-Oxobutanoate <=> (S)-2-Aceto-2-hydroxybutanoate + CO2 (R08648, EC 2.2.1.6). Catalysed by acetolactate synthase I/II/III large subunit: CWD84_02470, ilvB; acetolactate synthase I/III small subunit: ilvN.
(7) (S)-2-Aceto-2-hydroxybutanoate <=> (R)-3-Hydroxy-3-methyl-2-oxopentanoate (R05069, EC 1.1.1.86). Catalysed by ketol-acid reductoisomerase: CWD84_06800.
(8) (R)-3-Hydroxy-3-methyl-2-oxopentanoate => (R)-2,3-Dihydroxy-3-methylpentanoate. (R)-2,3-Dihydroxy-3-methylpentanoate + NADP+ <=> (R)-3-Hydroxy-3-methyl-2-oxopentanoate + NADPH + H+ (R05068, EC 1.1.1.86). Catalysed by ketol-acid reductoisomerase: CWD84_06800.
(9) (R)-2,3-Dihydroxy-3-methylpentanoate <=> (S)-3-Methyl-2-oxopentanoic acid. (R)-2,3-Dihydroxy-3-methylpentanoate <=> (S)-3-Methyl-2-oxopentanoic acid + H2O (R05070, EC 4.2.1.9). Catalysed by dihydroxy-acid dehydratase: ilvD.
(10) (S)-3-Methyl-2-oxopentanoic acid <=> L-Isoleucine. L-Isoleucine + 2-Oxoglutarate <=> (S)-3-Methyl-2-oxopentanoic acid + L-Glutamate (R02199, EC 2.6.1.42). Catalysed by branched-chain amino acid aminotransferase: CWD84_01285, CWD84_20615.

Reaction sequence 7
(1) L-Methionine <=> S-Adenosyl-L-methionine. Orthophosphate + Diphosphate + S-Adenosyl-L-methionine <=> ATP + L-Methionine + H2O (R00177, EC 2.5.1.6). Catalysed by S-adenosylmethionine synthetase: CWD84_05600.
(2) S-Adenosyl-L-methionine <=> S-Adenosylmethioninamine. S-Adenosyl-L-methionine + H+ <=> S-Adenosylmethioninamine + CO2 (R00178, EC 4.1.1.50). Catalysed by S-adenosylmethionine decarboxylase: CWD84_06420.
(3) S-Adenosylmethioninamine <=> 5'-Methylthioadenosine. S-Adenosylmethioninamine + Putrescine <=> 5'-Methylthioadenosine + Spermidine (R01920, EC 2.5.1.16). Catalysed by spermidine synthase: CWD84_01820.
(4) 5'-Methylthioadenosine <=> 5-Methylthio-D-ribose. 5'-Methylthioadenosine + H2O <=> Adenine + 5-Methylthio-D-ribose (R01401, EC 3.2.2.9). Catalysed by adenosylhomocysteine nucleosidase: CWD84_08695.
(5) 5-Methylthio-D-ribose <=> S-Methyl-5-thio-D-ribose 1-phosphate. ATP + 5-Methylthio-D-ribose <=> ADP + S-Methyl-5-thio-D-ribose 1-phosphate (R04143, EC 2.7.1.100). Catalysed by 5-methylthioribose kinase: CWD84_14580.
Alternative to steps 4-5: 5'-Methylthioadenosine <=> S-Methyl-5-thio-D-ribose 1-phosphate. 5'-Methylthioadenosine + Orthophosphate <=> Adenine + S-Methyl-5-thio-D-ribose 1-phosphate (R01402, EC 2.4.2.28). Catalysed by purine-nucleoside/S-methyl-5'-thioadenosine phosphorylase / adenosine deaminase: CWD84_13635.
(6) S-Methyl-5-thio-D-ribose 1-phosphate <=> S-Methyl-5-thio-D-ribulose 1-phosphate (R04420, EC 5.3.1.23). Catalysed by methylthioribose-1-phosphate isomerase: mtnA (CWD84_14585).
(7) S-Methyl-5-thio-D-ribulose 1-phosphate <=> 2,3-Diketo-5-methylthiopentyl-1-phosphate. S-Methyl-5-thio-D-ribulose 1-phosphate <=> 2,3-Diketo-5-methylthiopentyl-1-phosphate + H2O (R07392, EC 4.2.1.109). Catalysed by methylthioribulose-1-phosphate dehydratase: mtnB (CWD84_14555).
(8) 2,3-Diketo-5-methylthiopentyl-1-phosphate <=> 2-Hydroxy-3-keto-5-methylthiopentenyl-1-phosphate (R07393, EC 5.3.2.5). Catalysed by 2,3-diketo-5-methylthiopentyl-1-phosphate enolase: mtnW (CWD84_14565).
(9) 2-Hydroxy-3-keto-5-methylthiopentenyl-1-phosphate <=> 1,2-Dihydroxy-5-(methylthio)pent-1-en-3-one. 2-Hydroxy-3-keto-5-methylthiopentenyl-1-phosphate + H2O <=> 1,2-Dihydroxy-5-(methylthio)pent-1-en-3-one + Orthophosphate (R07394, EC 3.1.3.87). Catalysed by 2-hydroxy-3-keto-5-methylthiopentenyl-1-phosphate phosphatase: mtnX (CWD84_14560).

The pathway described above: Metabolic pathways - Bacillus siamensis
KEGG pathway bsia01100
Class: Pathway map
